One subsystem of 793_or_mb1_mdr_rdr_dp_mb2_lib_bz_fix (JorgeAEP/JorgeEspejel_MasterThesis), a genome-scale metabolic model of an organism or community that the file does not name: 6 reactions and 4 genes.
The model file names no subsystems; reactions are grouped by the subsystem or pathway that their identifiers have in BiGG, VMH, KEGG or MetaCyc, so a group may be only a fragment of its pathway.

- Benzaldehyde + H2O + NAD+ ⇌ Benzoate + 2 H+ + NADH in the cytosol. Benzaldehyde dehydrogenase (EC 1.2.1.28, 1.2.1.29), encoded by COIDJP_01289. Rhea 11840, 11841; KEGG R01419, R01486; MetaNetX MNXR96365.
- ATP + Benzoate + CoA + 4 H+ → AMP + Benzoyl-CoA + Diphosphate in the cytosol. Benzoate CoA ligase (EC 6.2.1.25), no gene assigned. Rhea 10132, 10133; KEGG R01422; MetaNetX MNXR96223.
- CoA + 4 H+ + O-Succinylbenzoyl-CoA ⇌ Benzoyl-CoA + Succinyl-CoA in the cytosol. Benzoylsuccinyl-CoA thiolase, no gene assigned. MetaNetX MNXR96324.
- H2O + E-Phenylitaconyl-CoA ⇌ (Hydroxymethylphenyl)succinyl-CoA in the cytosol. Phenylitaconyl-CoA hydratase (EC 4.2.1.-), encoded by COIDJP_03006. KEGG R05599; MetaNetX MNXR102822.
- (Hydroxymethylphenyl)succinyl-CoA + NAD+ ⇌ H+ + NADH + O-Succinylbenzoyl-CoA in the cytosol. 2-[hydroxy(phenyl)methyl]-succinyl-CoA dehydrogenase, encoded by COIDJP_00523. MetaNetX MNXR100668.
- 4-Hydroxybenzaldehyde + H2O + NAD+ ⇌ 4-Hydroxybenzoate + 2 H+ + NADH in the cytosol. 4-hydroxybenzaldehyde dehydrogenase (EC 1.2.1.28, 1.2.1.64), encoded by COIDJP_01289 or COIDJP_02862. Rhea 20305, 20306; KEGG R01293; MetaNetX MNXR105209.

Genes: COIDJP_01289, COIDJP_00523, COIDJP_03006, COIDJP_02862

Subsystem: Aromatic Compound degradation